AGORA 1.03 Ruminococcus lactaris ATCC 29176: Biotin metabolism
Organism: Ruminococcus lactaris ATCC 29176
3 reactions and 4 genes.

1. biotin-[acetyl-CoA-carboxylase] ligase, irreversible (BACCLi)
   Biotinyl-5-AMP + Diphosphate => ATP + Biotin + H+  (cytosol)
   Genes: 471875.6.peg.618

2. biotin-carboxyl-carrier-protein:carbon-dioxide ligase (ADP-forming) (BTNCLi)
   Holocarboxylase (biotin covalent bound to Lys residue of apoC) + ATP + Bicarbonate => ADP + Carboxybiotin-carboxyl-carrier protein + H+ + phosphate  (cytosol)
   Genes: 471875.6.peg.2428 and 471875.6.peg.2430 and 471875.6.peg.618

3. Biotin synthase (BTS4), EC 2.8.1.6
   S-Adenosyl-L-methionine + Dethiobiotin + Sulfur => Biotin + 5-Deoxyadenosine + H+ + L-methionine  (cytosol)
   Genes: 471875.6.peg.623

Genes: 471875.6.peg.618, 471875.6.peg.2428, 471875.6.peg.2430, 471875.6.peg.623